P1_B3 (Mvgnu/glyclact): Glutamate metabolism
Organism: an organism or community that the file does not name
7 reactions and 11 genes.
The model file names no subsystems; reactions are grouped by the subsystem or pathway that their identifiers have in BiGG, VMH, KEGG or MetaCyc, so a group may be only a fragment of its pathway.

- L-Glutamine + H2O -> L-Glutamate + Ammonium in the periplasm. Glutaminase (EC 1.4.1.13, 1.4.7.1, 3.5.1.2, 3.5.1.38, 4.3.3.6, 6.3.4.2, 6.3.5.2, 6.3.5.4, 6.3.5.5), encoded by BBFJKGGH_03075.
- ATP + L-Glutamate + Ammonium -> ADP + L-Glutamine + H+ + Phosphate in the cytosol. Glutamine synthetase (EC 6.3.1.2), encoded by BBFJKGGH_03446.
- L-Glutamine + H2O -> L-Glutamate + Ammonium in the cytosol. Glutaminase (EC 1.4.1.13, 1.4.7.1, 3.5.1.2, 3.5.1.38, 4.3.3.6, 6.3.4.2, 6.3.5.2, 6.3.5.4, 6.3.5.5), encoded by BBFJKGGH_00179 or BBFJKGGH_03776 or BBFJKGGH_05542.
- L-Glutamate + H+ -> 4-Aminobutanoate + CO2 in the cytosol. Glutamate Decarboxylase (EC 4.1.1.15), encoded by BBFJKGGH_01809 or BBFJKGGH_05356.
- L-Glutamate + H2O + NAD+ <-> 2-Oxoglutarate + H+ + NADH + Ammonium in the cytosol. Glutamate dehydrogenase  NAD (EC 1.4.1.2, 1.4.1.3, 1.4.1.4), encoded by BBFJKGGH_01773 or BBFJKGGH_03706.
- 2-Oxoglutarate + L-Glutamine + H+ + NADH -> 2 L-Glutamate + NAD+ in the cytosol. Glutamate synthase  NADH2 (EC 1.4.1.14), encoded by BBFJKGGH_03776.
- 2-Oxoglutarate + L-Glutamine + H+ + NADPH -> 2 L-Glutamate + NADP+ in the cytosol. Glutamate synthase (NADPH) (EC 1.4.1.13), encoded by BBFJKGGH_03776 or (BBFJKGGH_01417 and BBFJKGGH_01418).